# Arginine biosynthesis - Pseudomonas putida GB-1
KEGG pathway ppg00220
Organism: Pseudomonas putida GB-1 (Prokaryotes > Bacteria > other Gammaproteobacteria > Pseudomonas)
The steps and any description are KEGG's general ones. This genome's genes are matched to them by orthology.
Class: Metabolism > Amino acid metabolism

Ornithine biosynthesis, glutamate => ornithine (module M00028, complete in this genome):
1) L-Glutamate => N-Acetyl-L-glutamate. Acetyl-CoA + L-Glutamate <=> CoA + N-Acetyl-L-glutamate (R00259, EC 2.3.1.1). Catalysed by glutamate N-acetyltransferase / amino-acid N-acetyltransferase: PputGB1_4503; amino-acid N-acetyltransferase: PputGB1_5245.
2) N-Acetyl-L-glutamate => N-Acetyl-L-glutamate 5-phosphate. ATP + N-Acetyl-L-glutamate <=> ADP + N-Acetyl-L-glutamate 5-phosphate (R02649, EC 2.7.2.8). Catalysed by acetylglutamate kinase: PputGB1_5339.
3) N-Acetyl-L-glutamate 5-phosphate => N-Acetyl-L-glutamate 5-semialdehyde. N-Acetyl-L-glutamate 5-semialdehyde + Orthophosphate + NADP+ <=> N-Acetyl-L-glutamate 5-phosphate + NADPH + H+ (R03443, EC 1.2.1.38). Catalysed by N-acetyl-gamma-glutamyl-phosphate reductase: PputGB1_0462, PputGB1_2279.
4) N-Acetyl-L-glutamate 5-semialdehyde => N-Acetylornithine. N-Acetylornithine + 2-Oxoglutarate <=> N-Acetyl-L-glutamate 5-semialdehyde + L-Glutamate (R02283, EC 2.6.1.11). Catalysed by acetylornithine/N-succinyldiaminopimelate aminotransferase: PputGB1_0402.
5) N-Acetylornithine => L-Ornithine. N-Acetylornithine + H2O <=> Acetate + L-Ornithine (R00669, EC 3.5.1.16). Catalysed by acetylornithine deacetylase: PputGB1_2350, PputGB1_5246. Alternatively: N-Acetylornithine + L-Glutamate <=> L-Ornithine + N-Acetyl-L-glutamate (R02282, EC 2.3.1.35). Catalysed by glutamate N-acetyltransferase / amino-acid N-acetyltransferase: PputGB1_4503.

Arginine biosynthesis, ornithine => arginine (module M00844, complete in this genome):
1) Carbamoyl phosphate + L-Ornithine => L-Citrulline. Carbamoyl phosphate + L-Ornithine <=> Orthophosphate + L-Citrulline (R01398, EC 2.1.3.3). Catalysed by ornithine carbamoyltransferase: PputGB1_0999, PputGB1_4333.
2) L-Citrulline + L-Aspartate => N-(L-Arginino)succinate. ATP + L-Citrulline + L-Aspartate <=> AMP + Diphosphate + N-(L-Arginino)succinate (R01954, EC 6.3.4.5). Catalysed by argininosuccinate synthase: PputGB1_4324.
3) N-(L-Arginino)succinate => L-Arginine + Fumarate. N-(L-Arginino)succinate <=> Fumarate + L-Arginine (R01086, EC 4.3.2.1). Catalysed by argininosuccinate lyase: PputGB1_0209.

Ornithine-ammonia cycle (module M00978, partly present):
1) Ammonia => L-Glutamine. ATP + L-Glutamate + Ammonia <=> ADP + Orthophosphate + L-Glutamine (R00253, EC 6.3.1.2). Catalysed by glutamine synthetase: PputGB1_5098, PputGB1_1785, PputGB1_2247, PputGB1_2707, PputGB1_3960, PputGB1_4054, PputGB1_5243, PputGB1_5244, PputGB1_5347.
2) L-Glutamine => Carbamoyl phosphate. 2 ATP + L-Glutamine + HCO3- + H2O <=> 2 ADP + Orthophosphate + L-Glutamate + Carbamoyl phosphate (R00575, EC 6.3.5.5). Catalysed by carbamoyl-phosphate synthase large subunit: PputGB1_4724; carbamoyl-phosphate synthase small subunit: PputGB1_4725.
3) Carbamoyl phosphate => L-Citrulline. Reaction R01398 (PputGB1_0999, PputGB1_4333), as in step 1 of module M00844.
4) L-Citrulline => N-(L-Arginino)succinate. Reaction R01954 (PputGB1_4324), as in step 2 of module M00844.
5) N-(L-Arginino)succinate => L-Arginine. Reaction R01086 (PputGB1_0209), as in step 3 of module M00844.
6) L-Arginine => CO2 + Ammonia. Reaction R13308. No gene is listed for this step.

Further reactions:
  N-Acetyl-L-citrulline => L-Citrulline. N-Acetyl-L-citrulline + H2O <=> Acetate + L-Citrulline (R09107, EC 3.5.1.16). Catalysed by acetylornithine deacetylase: PputGB1_2350, PputGB1_5246.
  L-Glutamate <=> Ammonia. L-Glutamate + NAD+ + H2O <=> 2-Oxoglutarate + Ammonia + NADH + H+ (R00243, EC 1.4.1.2). Catalysed by glutamate dehydrogenase: PputGB1_1591.
  Ammonia <=> Carbamoyl phosphate. ATP + Ammonia + HCO3- <=> ADP + Carbamoyl phosphate + H2O (R00150, EC 2.7.2.2). Catalysed by carbamate kinase: PputGB1_0998.
  L-Glutamate <=> Ammonia. L-Glutamate + NADP+ + H2O <=> 2-Oxoglutarate + Ammonia + NADPH + H+ (R00248, EC 1.4.1.4). Catalysed by glutamate dehydrogenase (NADP+): PputGB1_0707.
  L-Arginine <=> L-Citrulline. L-Arginine + H2O <=> L-Citrulline + Ammonia (R00552, EC 3.5.3.6). Catalysed by arginine deiminase: PputGB1_1000.
  L-Glutamine => Ammonia. L-Glutamine + H2O <=> L-Glutamate + Ammonia (R00256, EC 3.5.1.38, 6.3.5.5). Catalysed by carbamoyl-phosphate synthase large subunit: PputGB1_4724; carbamoyl-phosphate synthase small subunit: PputGB1_4725; glutamin-(asparagin-)ase: PputGB1_3493.
  Urea <=> Urea-1-carboxylate. ATP + Urea + HCO3- <=> ADP + Orthophosphate + Urea-1-carboxylate (R00774, EC 6.3.4.6). Catalysed by urea/guanidine carboxylase: PputGB1_2861.
  Urea => Ammonia + HCO3-. Urea + 2 H2O <=> HCO3- + 2 Ammonia (R13420, EC 3.5.1.5). Catalysed by urease subunit alpha: PputGB1_2935; urease subunit beta: PputGB1_2936; urease subunit gamma: PputGB1_2937.
  2-Oxoglutarate => L-Glutamate. L-Alanine + 2-Oxoglutarate <=> Pyruvate + L-Glutamate (R00258, EC 2.6.1.2). Catalysed by alanine-synthesizing transaminase: PputGB1_1447.

Modules complete in this genome:
  Ornithine biosynthesis, glutamate => ornithine (M00028)
  Arginine biosynthesis, ornithine => arginine (M00844)
